Lactobacillus reuteri strain IRT (Tjmoutinho/Lactobacillus): Fatty acid biosynthesis
Organism: Limosilactobacillus reuteri
18 reactions and 4 genes.
The model file names no subsystems; reactions are grouped by the subsystem or pathway that their identifiers have in BiGG, VMH, KEGG or MetaCyc, so a group may be only a fragment of its pathway.

reaction | equation | compartment | EC | gene rule | PMID
Dodecanoyl-[acyl-carrier protein]:malonyl-CoA C-acyltransferase(decarboxylating, oxoacyl- and enoyl-reducing) | NADH + 2 H+ + (2E)-Dodecenoyl-[acp] => NAD + Dodecanoyl-ACP | cytosol | 1.3.1.9, 2.3.1.86 | 1598_.SBML_DOT__peg_._1030 | -
dodecanoyl-[acyl-carrier-protein]:malonyl-[acyl-carrier-protein] C-acyltransferase (decarboxylating) | Dodecanoyl-ACP + Malonyl-acyl-carrierprotein- => CO2 + 3-oxotetradecanoyl-acp + ACP | cytosol | 2.3.1.179, 2.3.1.180, 2.3.1.41 | 1598_.SBML_DOT__peg_._1036 and 1598_.SBML_DOT__peg_._1040 | -
[Acyl-carrier-protein] acetyltransferase | CoA + H+ + hexadecanoyl-acp <=> Palmitoyl-CoA + ACP | cytosol | - | 1598_.SBML_DOT__peg_._1038 | -
Malonyl-CoA:[acyl-carrier-protein] S-malonyltransferase | H+ + Malonyl-CoA + ACP <=> CoA + Malonyl-acyl-carrierprotein- | cytosol | 2.3.1.39, 2.3.1.85, 2.3.1.86 | 1598_.SBML_DOT__peg_._1038 | -
butyryl-[acyl-carrier protein]:malonyl-[acyl-carrier-protein] C-acyltransferase (decarboxylating) | Butyryl-ACP + Malonyl-acyl-carrierprotein- => CO2 + 3-Oxohexanoyl-[acp] + ACP | cytosol | 2.3.1.179, 2.3.1.180, 2.3.1.41 | 1598_.SBML_DOT__peg_._1036 and 1598_.SBML_DOT__peg_._1040 | -
acetyl-CoA:[acyl-carrier-protein] S-acetyltransferase | Acetyl-CoA + ACP <=> CoA + Acetyl-ACP | cytosol | 2.3.1.179, 2.3.1.180, 2.3.1.38 | 1598_.SBML_DOT__peg_._1036 and 1598_.SBML_DOT__peg_._1040 | -
Acyl-[acyl-carrier-protein]:malonyl-[acyl-carrier-protein] C-acyltransferase (decarboxylating) | Malonyl-acyl-carrierprotein- + Acetyl-ACP => CO2 + Acetoacetyl-ACP + ACP | cytosol | 2.3.1.179, 2.3.1.180, 2.3.1.41 | 1598_.SBML_DOT__peg_._1036 and 1598_.SBML_DOT__peg_._1040 | -
hexanoyl-[acyl-carrier protein]:malonyl-[acyl-carrier-protein] C-acyltransferase (decarboxylating) | H+ + Hexanoyl-ACP + Malonyl-acyl-carrierprotein- => CO2 + 3-oxooctanoyl-acp + ACP | cytosol | 2.3.1.179, 2.3.1.180, 2.3.1.41 | 1598_.SBML_DOT__peg_._1036 and 1598_.SBML_DOT__peg_._1040 | -
Decanoyl-[acyl-carrier protein]:malonyl-[acyl-carrier-protein] C-acyltransferase (decarboxylating) | Decanoyl-ACP + Malonyl-acyl-carrierprotein- => CO2 + 3-oxododecanoyl-acp + ACP | cytosol | 2.3.1.179, 2.3.1.180, 2.3.1.41 | 1598_.SBML_DOT__peg_._1036 and 1598_.SBML_DOT__peg_._1040 | -
Tetradecanoyl-[acyl-carrier protein]:malonyl-[acyl-carrier-protein] C-acyltransferase (decarboxylating) | Myristoyl-ACP + Malonyl-acyl-carrierprotein- => CO2 + 3-oxohexadecanoyl-acp + ACP | cytosol | 2.3.1.179, 2.3.1.180, 2.3.1.41 | 1598_.SBML_DOT__peg_._1036 and 1598_.SBML_DOT__peg_._1040 | -
Octanoyl-[acyl-carrier protein]:malonyl-[acyl-carrier-protein] C-acyltransferase (decarboxylating) | Octanoyl-ACP + Malonyl-acyl-carrierprotein- => CO2 + 3-oxodecanoyl-acp + ACP | cytosol | 2.3.1.179, 2.3.1.180, 2.3.1.41 | 1598_.SBML_DOT__peg_._1036 and 1598_.SBML_DOT__peg_._1040 | -
Decanoyl-[acyl-carrier protein]:malonyl-CoA C-acyltransferase(decarboxylating, oxoacyl- and enoyl-reducing) | NADH + 2 H+ + (2E)-Decenoyl-[acp] => NAD + Decanoyl-ACP | cytosol | 1.3.1.9, 2.3.1.86 | 1598_.SBML_DOT__peg_._1030 | -
Butyryl-[acyl-carrier protein]:malonyl-CoA C-acyltransferase(decarboxylating, oxoacyl- and enoyl-reducing) | NADH + 2 H+ + But-2-enoyl-[acyl-carrier protein] => NAD + Butyryl-ACP | cytosol | 1.3.1.9, 2.3.1.86 | 1598_.SBML_DOT__peg_._1030 | -
rxn07579 | NADH + H+ + (2E)-Octadecenoyl-[acp] <=> NAD + Stearoyl-[acyl-carrier protein] | cytosol | 1.3.1.-, 1.3.1.9 | 1598_.SBML_DOT__peg_._1030 | -
Octanoyl-[acyl-carrier protein]:malonyl-CoA C-acyltransferase(decarboxylating, oxoacyl- and enoyl-reducing) | NADH + H+ + (2E)-Octenoyl-[acp] => NAD + Octanoyl-ACP | cytosol | 1.3.1.9, 2.3.1.86 | 1598_.SBML_DOT__peg_._1030 | -
Hexadecanoyl-[acyl-carrier protein]:malonyl-CoA C-acyltransferase(decarboxylating, oxoacyl- and enoyl-reducing) | NADH + H+ + (2E)-Hexadecenoyl-[acp] => NAD + hexadecanoyl-acp | cytosol | 1.3.1.9, 2.3.1.86 | 1598_.SBML_DOT__peg_._1030 | -
Tetradecanoyl-[acyl-carrier protein]:malonyl-CoA C-acyltransferase(decarboxylating, oxoacyl- and enoyl-reducing) | NADH + 2 H+ + (2E)-Tetradecenoyl-[acp] => NAD + Myristoyl-ACP | cytosol | 1.3.1.9, 2.3.1.86 | 1598_.SBML_DOT__peg_._1030 | -
Hexanoyl-[acyl-carrier protein]:malonyl-CoA C-acyltransferase(decarboxylating, oxoacyl- and enoyl-reducing) | NADH + H+ + (2E)-Hexenoyl-[acp] => NAD + Hexanoyl-ACP | cytosol | 1.3.1.9, 2.3.1.86 | 1598_.SBML_DOT__peg_._1030 | -